AGORA 1.03 Bacteroides sp. D20: Glycerophospholipid metabolism
Organism: Bacteroides sp. D20
122 reactions and 17 genes.

- 1-acyl-sn-glycerol 3-phosphate(2-) + Dodecanoyl-ACP (n-C12:0ACP) -> acyl carrier protein + 1,2-didodecanoyl-sn-glycerol 3-phosphate in the cytosol. 1-tetradecanoyl-sn-glycerol 3-phosphate O-acyltransferase (n-C12:0) (EC 2.3.1.51), encoded by 585543.3.peg.922.
- 2-methylbutanoyl-CoA(4-) + acyl carrier protein <-> 2-methylbutanoyl-ACP,2-methylbutyryl-ACP + CoA in the cytosol. 2-methylbutanoyl-CoA[acyl-carrier-protein] transferase, encoded by 585543.3.peg.3385.
- 14-methyl-hexa-decanoyl-ACP + CoA <-> acyl carrier protein + fa12coa,Anteiso-C17:0 CoA Anteisoheptadecanoyl-CoA in the cytosol. 14-methyl-hexa-decanoyl-ACP[acyl-carrier-protein] transferase, encoded by 585543.3.peg.3385.
- 12-methyl-tetra-decanoyl-ACP + CoA <-> acyl carrier protein + fa4coa,Anteiso-C15:0 CoA Anteisopentadecanoyl-CoA in the cytosol. 12-methyl-tetra-decanoyl-ACP[acyl-carrier-protein] transferase, encoded by 585543.3.peg.3385.
- acyl carrier protein + isobutyryl-CoA(4-) <-> 2-methylpropionyl-ACP,isobutyryl-ACP + CoA in the cytosol. 2-methylpropionyl-CoA[acyl-carrier-protein] transferase, encoded by 585543.3.peg.3385.
- 14-methyl-pentadecanoyl-ACP + CoA <-> acyl carrier protein + fa6coa,Iso-C16:0 CoA Isohexadecanoyl-CoA in the cytosol. 14-methyl-pentadecanoyl-ACP[acyl-carrier-protein] transferase, encoded by 585543.3.peg.3385.
- 15-methyl-hexa-decanoyl-ACP + CoA <-> acyl carrier protein + fa11coa, Iso-C17:0 CoA Isoheptadecanoyl-CoA in the cytosol. 15-methyl-hexa-decanoyl-ACP[acyl-carrier-protein] transferase, encoded by 585543.3.peg.3385.
- 13-methyl-tetra-decanoyl-ACP + CoA <-> acyl carrier protein + fa3coa,Iso-C15:0 CoA Isopentadecanoyl-CoA in the cytosol. 13-methyl-tetra-decanoyl-ACP[acyl-carrier-protein] transferase, encoded by 585543.3.peg.3385.
- 12-methyl-tridecanoyl-ACP + CoA <-> acyl carrier protein + fa1coa,Iso-C14:0 CoA Isotetradecanoyl-CoA in the cytosol. 12-methyl-tridecanoyl-ACP[acyl-carrier-protein] transferase, encoded by 585543.3.peg.3385.
- acyl carrier protein + Isovaleryl-CoA <-> 3-methylbutanoyl-ACP,isovaleryl-ACP + CoA in the cytosol. 3-methylbutanoyl-CoA[acyl-carrier-protein] transferase, encoded by 585543.3.peg.3385.
- CoA + Palmitoyl-ACP (n-C16:0ACP) <-> acyl carrier protein + Palmitoyl-CoA (n-C16:0CoA) in the cytosol. hexadecanoyl-ACP[acyl-carrier-protein] transferase, encoded by 585543.3.peg.3385.
- CoA + Octadecanoyl-ACP (n-C18:0ACP) <-> acyl carrier protein + Stearoyl-CoA (n-C18:0CoA) in the cytosol. stearyl-ACP[acyl-carrier-protein] transferase, encoded by 585543.3.peg.3385.
- CoA + Myristoyl-ACP (n-C14:0ACP) <-> acyl carrier protein + Tetradecanoyl-CoA (n-C14:0CoA) in the cytosol. tetradecanoyl-ACP[acyl-carrier-protein] transferase, encoded by 585543.3.peg.3385.
- 1-tetradecanoyl-sn-glycerol 3-phosphate + Tetradecanoyl-CoA (n-C14:0CoA) -> CoA + 1,2-ditetradecanoyl-sn-glycerol 3-phosphate in the cytosol. myristoyl-1-acylglycerol-3-phosphate O-acyltransferase, encoded by 585543.3.peg.922.
- CTP + H+ + 1,2-ditetradecanoyl-sn-glycerol 3-phosphate -> CDP-1,2-ditetradecanoylglycerol + Diphosphate in the cytosol. CDP-diacylglycerol synthetase (n-C14:0) (EC 2.7.7.41), encoded by 585543.3.peg.474.
- CDP-1,2-ditetradecanoylglycerol + Glycerol 3-phosphate -> CMP + H+ + Phosphatidylglycerophosphate (ditetradecanoyl, n-C14:0) in the cytosol. Phosphatidylglycerol synthase (n-C14:0), encoded by 585543.3.peg.898.
- H2O + Phosphatidylglycerophosphate (ditetradecanoyl, n-C14:0) -> Phosphatidylglycerol (ditetradecanoyl, n-C14:0) + phosphate in the cytosol. phosphatidylglycerol phosphate phosphatase (n-C14:0), encoded by 585543.3.peg.896.
- 2 Phosphatidylglycerol (ditetradecanoyl, n-C14:0) <-> cardiolipin (tetratetradecanoyl, n-C14:0) + Glycerol in the cytosol. myristoyl-cardiolipin synthase, encoded by 585543.3.peg.2468 or 585543.3.peg.497.
- 2 Phosphatidylglycerol (dihexadecanoyl, n-C16:0) <-> cardiolipin (tetrahexadecanoyl, n-C16:0) + Glycerol in the cytosol. palmitoyl-cardiolipin synthase, encoded by 585543.3.peg.2468 or 585543.3.peg.497.
- 2 Phosphatidylglycerol (dioctadecanoyl, n-C18:0) <-> cardiolipin (tetraoctadecanoyl, n-C18:0) + Glycerol in the cytosol. stearoyl-cardiolipin synthase, encoded by 585543.3.peg.2468 or 585543.3.peg.497.
- 2 Phosphatidylglycerol (12-methyl-tetradecanoyl, anteiso-C15) <-> cardiolipin (12-methyl-tetradecanoyl, anteiso-C15) + Glycerol in the cytosol. anteisopentadecanoyl-cardiolipin synthase, encoded by 585543.3.peg.2468 or 585543.3.peg.497.
- 2 Phosphatidylglycerol (14-methyl-hexadecanoyl, anteiso-C17) <-> cardiolipin (14-methyl-hexadecanoyl, anteiso-C17) + Glycerol in the cytosol. anteisoheptadecanoyl-cardiolipin synthase, encoded by 585543.3.peg.2468 or 585543.3.peg.497.
- 2 Phosphatidylglycerol (12-methyltridecanoyl, iso-C14) <-> cardiolipin (12-methyl-tridecanoyl, iso-C14) + Glycerol in the cytosol. isotetradecanoyl-cardiolipin synthase, encoded by 585543.3.peg.2468 or 585543.3.peg.497.
- 2 Phosphatidylglycerol (13-methyltetradecanoyl, iso-C15) <-> cardiolipin (13-methyl-tetradecanoyl, iso-C15) + Glycerol in the cytosol. isopentadecanoyl-cardiolipin synthase, encoded by 585543.3.peg.2468 or 585543.3.peg.497.
- 2 Phosphatidylglycerol (14-methylpentadecanoyl, iso-C16) <-> cardiolipin (14-methyl-pentadecanoyl, iso-C16) + Glycerol in the cytosol. isohexadecanoyl-cardiolipin synthase, encoded by 585543.3.peg.2468 or 585543.3.peg.497.
- 2 Phosphatidylglycerol (15-methyl-hexadecanoyl, iso-C17) <-> cardiolipin (15-methyl-hexadecanoyl, iso-C17) + Glycerol in the cytosol. isoheptadecanoyl-cardiolipin synthase, encoded by 585543.3.peg.2468 or 585543.3.peg.497.
- CDP-1,2-ditetradecanoylglycerol + L-serine -> CMP + H+ + phosphatidylserine (ditetradecanoyl, n-C14:0) in the cytosol. Phosphatidylserine syntase (n-C14:0), encoded by 585543.3.peg.520.
- H+ + phosphatidylserine (ditetradecanoyl, n-C14:0) -> CO2 + phosphatidylethanolamine (ditetradecanoyl, n-C14:0) in the cytosol. Phosphatidylserine decarboxylase (n-C14:0), encoded by 585543.3.peg.519.
- 1-octadecanoyl-sn-glycerol 3-phosphate + Stearoyl-CoA (n-C18:0CoA) -> CoA + 1,2-dioctadecanoyl-sn-glycerol 3-phosphate in the cytosol. stearoyl-1-acylglycerol-3-phosphate O-acyltransferase, encoded by 585543.3.peg.922.
- CTP + H+ + 1,2-dioctadecanoyl-sn-glycerol 3-phosphate -> CDP-1,2-dioctadecanoylglycerol + Diphosphate in the cytosol. CDP-diacylglycerol synthetase (n-C18:0) (EC 2.7.7.41), encoded by 585543.3.peg.474.
- CDP-1,2-dioctadecanoylglycerol + Glycerol 3-phosphate -> CMP + H+ + Phosphatidylglycerophosphate (dioctadecanoyl, n-C18:0) in the cytosol. Phosphatidylglycerol synthase (n-C18:0) (EC 2.7.8.5), encoded by 585543.3.peg.898.
- H2O + Phosphatidylglycerophosphate (dioctadecanoyl, n-C18:0) -> Phosphatidylglycerol (dioctadecanoyl, n-C18:0) + phosphate in the cytosol. phosphatidylglycerol phosphate phosphatase (n-C18:0) (EC 3.1.3.27), encoded by 585543.3.peg.896.
- CDP-1,2-dioctadecanoylglycerol + L-serine -> CMP + H+ + phosphatidylserine (dioctadecanoyl, n-C18:0) in the cytosol. Phosphatidylserine syntase (n-C18:0) (EC 2.7.8.8), encoded by 585543.3.peg.520.
- H+ + phosphatidylserine (dioctadecanoyl, n-C18:0) -> CO2 + phosphatidylethanolamine (dioctadecanoyl, n-C18:0) in the cytosol. Phosphatidylserine decarboxylase (n-C18:0) (EC 4.1.1.65), encoded by 585543.3.peg.519.
- 1-hexadecanoyl-sn-glycerol 3-phosphate + Palmitoyl-CoA (n-C16:0CoA) -> CoA + 1,2-dihexadecanoyl-sn-glycerol 3-phosphate in the cytosol. palmitoyl-1-acylglycerol-3-phosphate O-acyltransferase, encoded by 585543.3.peg.922.
- CTP + H+ + 1,2-dihexadecanoyl-sn-glycerol 3-phosphate -> CDP-1,2-dihexadecanoylglycerol + Diphosphate in the cytosol. CDP-diacylglycerol synthetase (n-C16:0) (EC 2.7.7.41), encoded by 585543.3.peg.474.
- CDP-1,2-dihexadecanoylglycerol + Glycerol 3-phosphate -> CMP + H+ + Phosphatidylglycerophosphate (dihexadecanoyl, n-C16:0) in the cytosol. Phosphatidylglycerol synthase (n-C16:0) (EC 2.7.8.5), encoded by 585543.3.peg.898.
- H2O + Phosphatidylglycerophosphate (dihexadecanoyl, n-C16:0) -> Phosphatidylglycerol (dihexadecanoyl, n-C16:0) + phosphate in the cytosol. phosphatidylglycerol phosphate phosphatase (n-C16:0) (EC 3.1.3.27), encoded by 585543.3.peg.896.
- CDP-1,2-dihexadecanoylglycerol + L-serine -> CMP + H+ + phosphatidylserine (dihexadecanoyl, n-C16:0) in the cytosol. Phosphatidylserine syntase (n-C16:0) (EC 2.7.8.8), encoded by 585543.3.peg.520.
- H+ + phosphatidylserine (dihexadecanoyl, n-C16:0) -> CO2 + phosphatidylethanolamine (dihexadecanoyl, n-C16:0) in the cytosol. Phosphatidylserine decarboxylase (n-C16:0) (EC 4.1.1.65), encoded by 585543.3.peg.519.
- 1-isotetradecanoyl-sn-glycerol 3-phosphate (12-methyl-tridecanoyl, iso-C14) + fa1coa,Iso-C14:0 CoA Isotetradecanoyl-CoA -> CoA + H+ + 1,2-diisotetradecanoyl-sn-glycerol 3-phosphate (12-methyl-tridecanoyl, iso-C14) in the cytosol. isotetradecanoyl-1-acylglycerol-3-phosphate O-acyltransferase, encoded by 585543.3.peg.922.
- CTP + H+ + 1,2-diisotetradecanoyl-sn-glycerol 3-phosphate (12-methyl-tridecanoyl, iso-C14) -> CDP-1,2-diisotetradecanoylglycerol (12-methyl-tridecanoyl, iso-C14) + Diphosphate in the cytosol. isotetradecanoyl-phosphatidate cytidylyltransferase, encoded by 585543.3.peg.474.
- CDP-1,2-diisotetradecanoylglycerol (12-methyl-tridecanoyl, iso-C14) + Glycerol 3-phosphate -> CMP + H+ + Phosphatidylglycerophosphate (12-methyltridecanoyl, iso-C14) in the cytosol. isotetradecanoyl-CDPdiacylglycerolsn-glycerol-3-phosphate 3-phosphatidyltransferase, encoded by 585543.3.peg.898.
- H2O + Phosphatidylglycerophosphate (12-methyltridecanoyl, iso-C14) -> Phosphatidylglycerol (12-methyltridecanoyl, iso-C14) + phosphate in the cytosol. isotetradecanoyl-Phosphatidylglycerophosphate phosphohydrolase, encoded by 585543.3.peg.896.
- CDP-1,2-diisotetradecanoylglycerol (12-methyl-tridecanoyl, iso-C14) + L-serine -> CMP + H+ + Phosphatidylserine (12-methyl-tridecanoyl, iso-C14) in the cytosol. isotetradecanoyl-CDPdiacylglycerol-serine O-phosphatidyltransferase, encoded by 585543.3.peg.520.
- H+ + Phosphatidylserine (12-methyl-tridecanoyl, iso-C14) -> CO2 + Phosphatidylethanolamine (12-methyl-tridecanoyl, iso-C14) in the cytosol. isotetradecanoyl-phosphatidylserine decarboxylase, encoded by 585543.3.peg.519.
- 1-isopentadecanoyl-sn-glycerol 3-phosphate (13-methyl-tetradecanoyl, iso-C15) + fa3coa,Iso-C15:0 CoA Isopentadecanoyl-CoA -> CoA + H+ + 1,2-diisopentadecanoyl-sn-glycerol 3-phosphate (13-methyl-tetradecanoyl, iso-C15) in the cytosol. isopentadecanoyl-1-acylglycerol-3-phosphate O-acyltransferase, encoded by 585543.3.peg.922.
- CTP + H+ + 1,2-diisopentadecanoyl-sn-glycerol 3-phosphate (13-methyl-tetradecanoyl, iso-C15) -> CDP-1,2-diisopentadecanoylglycerol (13-methyl-tetradecanoyl, iso-C15) + Diphosphate in the cytosol. isopentadecanoyl-phosphatidate cytidylyltransferase, encoded by 585543.3.peg.474.
- CDP-1,2-diisopentadecanoylglycerol (13-methyl-tetradecanoyl, iso-C15) + Glycerol 3-phosphate -> CMP + H+ + Phosphatidylglycerophosphate (13-methyltetradecanoyl, iso-C15) in the cytosol. isopentadecanoyl-CDPdiacylglycerolsn-glycerol-3-phosphate 3-phosphatidyltransferase, encoded by 585543.3.peg.898.
- H2O + Phosphatidylglycerophosphate (13-methyltetradecanoyl, iso-C15) -> Phosphatidylglycerol (13-methyltetradecanoyl, iso-C15) + phosphate in the cytosol. isopentadecanoyl-Phosphatidylglycerophosphate phosphohydrolase, encoded by 585543.3.peg.896.
- CDP-1,2-diisopentadecanoylglycerol (13-methyl-tetradecanoyl, iso-C15) + L-serine -> CMP + H+ + Phosphatidylserine (13-methyl-tetradecanoyl, iso-C15) in the cytosol. isopentadecanoyl-CDPdiacylglycerol-serine O-phosphatidyltransferase, encoded by 585543.3.peg.520.
- H+ + Phosphatidylserine (13-methyl-tetradecanoyl, iso-C15) -> CO2 + Phosphatidylethanolamine (13-methyl-tetradecanoyl, iso-C15) in the cytosol. isopentadecanoyl-phosphatidylserine decarboxylase, encoded by 585543.3.peg.519.
- 1-isoheptadecanoyl-sn-glycerol 3-phosphate (15-methyl-hexadecanoyl, iso-C17) + fa11coa, Iso-C17:0 CoA Isoheptadecanoyl-CoA -> CoA + 1,2-diisoheptadecanoyl-sn-glycerol 3-phosphate (15-methyl-hexadecanoyl, iso-C17) in the cytosol. isoheptadecanoyl-1-acylglycerol-3-phosphate O-acyltransferase, encoded by 585543.3.peg.922.
- CTP + H+ + 1,2-diisoheptadecanoyl-sn-glycerol 3-phosphate (15-methyl-hexadecanoyl, iso-C17) -> CDP-1,2-diisoheptadecanoylglycerol (15-methyl-hexadecanoyl, iso-C17) + Diphosphate in the cytosol. isoheptadecanoyl-phosphatidate cytidylyltransferase, encoded by 585543.3.peg.474.
- CDP-1,2-diisoheptadecanoylglycerol (15-methyl-hexadecanoyl, iso-C17) + Glycerol 3-phosphate -> CMP + H+ + Phosphatidylglycerophosphate (15-methyl-hexadecanoyl, iso-C17) in the cytosol. isoheptadecanoyl-CDPdiacylglycerolsn-glycerol-3-phosphate 3-phosphatidyltransferase, encoded by 585543.3.peg.898.
- H2O + Phosphatidylglycerophosphate (15-methyl-hexadecanoyl, iso-C17) -> Phosphatidylglycerol (15-methyl-hexadecanoyl, iso-C17) + phosphate in the cytosol. isoheptadecanoyl-Phosphatidylglycerophosphate phosphohydrolase, encoded by 585543.3.peg.896.
- CDP-1,2-diisoheptadecanoylglycerol (15-methyl-hexadecanoyl, iso-C17) + L-serine -> CMP + H+ + Phosphatidylserine (15-methyl-hexadecanoyl, iso-C17) in the cytosol. isoheptadecanoyl-CDPdiacylglycerol-serine O-phosphatidyltransferase, encoded by 585543.3.peg.520.
- H+ + Phosphatidylserine (15-methyl-hexadecanoyl, iso-C17) -> CO2 + Phosphatidylethanolamine (15-methyl-hexadecanoyl, iso-C17) in the cytosol. isoheptadecanoyl-phosphatidylserine decarboxylase, encoded by 585543.3.peg.519.
- 1-isohexadecanoyl-sn-glycerol 3-phosphate (14-methyl-pentadecanoyl, iso-C16) + fa6coa,Iso-C16:0 CoA Isohexadecanoyl-CoA -> CoA + H+ + 1,2-diisohexadecanoyl-sn-glycerol 3-phosphate (14-methyl-pentadecanoyl, iso-C16) in the cytosol. isohexadecanoyl-1-acylglycerol-3-phosphate O-acyltransferase, encoded by 585543.3.peg.922.
- CTP + H+ + 1,2-diisohexadecanoyl-sn-glycerol 3-phosphate (14-methyl-pentadecanoyl, iso-C16) -> CDP-1,2-diisohexadecanoylglycerol (14-methyl-pentadecanoyl, iso-C16) + Diphosphate in the cytosol. isohexadecanoyl-phosphatidate cytidylyltransferase, encoded by 585543.3.peg.474.
- CDP-1,2-diisohexadecanoylglycerol (14-methyl-pentadecanoyl, iso-C16) + Glycerol 3-phosphate -> CMP + H+ + Phosphatidylglycerophosphate (14-methylpentadecanoyl, iso-C16) in the cytosol. isohexadecanoyl-CDPdiacylglycerolsn-glycerol-3-phosphate 3-phosphatidyltransferase, encoded by 585543.3.peg.898.
- H2O + Phosphatidylglycerophosphate (14-methylpentadecanoyl, iso-C16) -> Phosphatidylglycerol (14-methylpentadecanoyl, iso-C16) + phosphate in the cytosol. isohexadecanoyl-Phosphatidylglycerophosphate phosphohydrolase, encoded by 585543.3.peg.896.
- CDP-1,2-diisohexadecanoylglycerol (14-methyl-pentadecanoyl, iso-C16) + L-serine -> CMP + H+ + Phosphatidylserine (14-methyl-pentadecanoyl, iso-C16) in the cytosol. isohexadecanoyl-CDPdiacylglycerol-serine O-phosphatidyltransferase, encoded by 585543.3.peg.520.
- H+ + Phosphatidylserine (14-methyl-pentadecanoyl, iso-C16) -> CO2 + Phosphatidylethanolamine (14-methyl-pentadecanoyl, iso-C16) in the cytosol. isohexadecanoyl-phosphatidylserine decarboxylase, encoded by 585543.3.peg.519.
- 1-anteisopentadecanoyl-sn-glycerol 3-phosphate (12-methyl-tetradecanoyl, anteiso-C15) + fa4coa,Anteiso-C15:0 CoA Anteisopentadecanoyl-CoA -> CoA + H+ + 1,2-dianteisopentadecanoyl-sn-glycerol 3-phosphate (12-methyl-tetradecanoyl, anteiso-C15) in the cytosol. anteisopentadecanoyl-1-acylglycerol-3-phosphate O-acyltransferase, encoded by 585543.3.peg.922.
- CTP + H+ + 1,2-dianteisopentadecanoyl-sn-glycerol 3-phosphate (12-methyl-tetradecanoyl, anteiso-C15) -> CDP-1,2-dianteisopentadecanoylglycerol (12-methyl-tetradecanoyl, anteiso-C15) + Diphosphate in the cytosol. anteisopentadecanoyl-phosphatidate cytidylyltransferase, encoded by 585543.3.peg.474.
- CDP-1,2-dianteisopentadecanoylglycerol (12-methyl-tetradecanoyl, anteiso-C15) + Glycerol 3-phosphate -> CMP + H+ + Phosphatidylglycerophosphate (12-methyl-tetradecanoyl, anteiso-C15) in the cytosol. anteisopentadecanoyl-CDPdiacylglycerolsn-glycerol-3-phosphate 3-phosphatidyltransferase, encoded by 585543.3.peg.898.
- H2O + Phosphatidylglycerophosphate (12-methyl-tetradecanoyl, anteiso-C15) -> Phosphatidylglycerol (12-methyl-tetradecanoyl, anteiso-C15) + phosphate in the cytosol. anteisopentadecanoyl-Phosphatidylglycerophosphate phosphohydrolase, encoded by 585543.3.peg.896.
- CDP-1,2-dianteisopentadecanoylglycerol (12-methyl-tetradecanoyl, anteiso-C15) + L-serine -> CMP + H+ + Phosphatidylserine (12-methyl-tetradecanoyl, anteiso-C15) in the cytosol. anteisopentadecanoyl-CDPdiacylglycerol-serine O-phosphatidyltransferase, encoded by 585543.3.peg.520.
- H+ + Phosphatidylserine (12-methyl-tetradecanoyl, anteiso-C15) -> CO2 + Phosphatidylethanolamine (12-methyl-tetradecanoyl, anteiso-C15) in the cytosol. anteisopentadecanoyl-phosphatidylserine decarboxylase, encoded by 585543.3.peg.519.
- 1-anteisoheptadecanoyl-sn-glycerol 3-phosphate (14-methyl-hexadecanoyl, anteiso-C17) + fa12coa,Anteiso-C17:0 CoA Anteisoheptadecanoyl-CoA -> CoA + 1,2-dianteisoheptadecanoyl-sn-glycerol 3-phosphate (14-methyl-hexadecanoyl, anteiso-C17) in the cytosol. anteisoheptadecanoyl-1-acylglycerol-3-phosphate O-acyltransferase, encoded by 585543.3.peg.922.
- CTP + H+ + 1,2-dianteisoheptadecanoyl-sn-glycerol 3-phosphate (14-methyl-hexadecanoyl, anteiso-C17) -> CDP-1,2-dianteisoheptadecanoylglycerol (14-methyl-hexadecanoyl, anteiso-C17) + Diphosphate in the cytosol. anteisoheptadecanoyl-phosphatidate cytidylyltransferase, encoded by 585543.3.peg.474.
- CDP-1,2-dianteisoheptadecanoylglycerol (14-methyl-hexadecanoyl, anteiso-C17) + Glycerol 3-phosphate -> CMP + H+ + Phosphatidylglycerophosphate (14-methyl-hexadecanoyl, anteiso-C17) in the cytosol. anteisoheptadecanoyl-CDPdiacylglycerolsn-glycerol-3-phosphate 3-phosphatidyltransferase, encoded by 585543.3.peg.898.
- H2O + Phosphatidylglycerophosphate (14-methyl-hexadecanoyl, anteiso-C17) -> Phosphatidylglycerol (14-methyl-hexadecanoyl, anteiso-C17) + phosphate in the cytosol. anteisoheptadecanoyl-Phosphatidylglycerophosphate phosphohydrolase, encoded by 585543.3.peg.896.
- CDP-1,2-dianteisoheptadecanoylglycerol (14-methyl-hexadecanoyl, anteiso-C17) + L-serine -> CMP + H+ + Phosphatidylserine (14-methyl-hexadecanoyl, anteiso-C17) in the cytosol. anteisoheptadecanoyl-CDPdiacylglycerol-serine O-phosphatidyltransferase, encoded by 585543.3.peg.520.
- H+ + Phosphatidylserine (14-methyl-hexadecanoyl, anteiso-C17) -> CO2 + Phosphatidylethanolamine (14-methyl-hexadecanoyl, anteiso-C17) in the cytosol. anteisoheptadecanoyl-phosphatidylserine decarboxylase, encoded by 585543.3.peg.519.
- CTP + H+ + 1,2-didodecanoyl-sn-glycerol 3-phosphate -> CDP-1,2-didodecanoylglycerol + Diphosphate in the cytosol. CDP-diacylglycerol synthetase (n-C12:0) (EC 2.7.7.41), encoded by 585543.3.peg.474.
- CDP-1,2-didodecanoylglycerol + Glycerol 3-phosphate -> CMP + H+ + Phosphatidylglycerophosphate (didodecanoyl, n-C12:0) in the cytosol. Phosphatidylglycerol synthase (n-C12:0) (EC 2.7.8.5), encoded by 585543.3.peg.898.
- H2O + Phosphatidylglycerophosphate (didodecanoyl, n-C12:0) -> Phosphatidylglycerol (didodecanoyl, n-C12:0) + phosphate in the cytosol. phosphatidylglycerol phosphate phosphatase (n-C14:0) (EC 3.1.3.27), encoded by 585543.3.peg.896.
- CDP-1,2-didodecanoylglycerol + L-serine -> CMP + H+ + phosphatidylserine (didodecanoyl, n-C12:0) in the cytosol. Phosphatidylserine syntase (n-C12:0) (EC 2.7.8.8), encoded by 585543.3.peg.520.
- H+ + phosphatidylserine (didodecanoyl, n-C12:0) -> CO2 + phosphatidylethanolamine (didodecanoyl, n-C12:0) in the cytosol. Phosphatidylserine decarboxylase (n-C12:0) (EC 4.1.1.65), encoded by 585543.3.peg.519.
- 1-tetradecanoyl-sn-glycerol 3-phosphate + Myristoyl-ACP (n-C14:0ACP) -> acyl carrier protein + 1,2-ditetradecanoyl-sn-glycerol 3-phosphate in the cytosol. 1-tetradecanoyl-sn-glycerol 3-phosphate O-acyltransferase (n-C14:0) (EC 2.3.1.51), encoded by 585543.3.peg.922.
- 1-tetradec-7-enoyl-sn-glycerol 3-phosphate + cis-tetradec-7-enoyl-[acyl-carrier protein] (n-C14:1) -> acyl carrier protein + 1,2-ditetradec-7-enoyl-sn-glycerol 3-phosphate in the cytosol. 1-tetradec-7-enoyl-sn-glycerol 3-phosphate O-acyltransferase (n-C14:1) (EC 2.3.1.51), encoded by 585543.3.peg.922.
- CTP + H+ + 1,2-ditetradec-7-enoyl-sn-glycerol 3-phosphate -> CDP-1,2-ditetradec-7-enoylglycerol + Diphosphate in the cytosol. CDP-diacylglycerol synthetase (n-C14:1) (EC 2.7.7.41), encoded by 585543.3.peg.474.
- CDP-1,2-ditetradec-7-enoylglycerol + Glycerol 3-phosphate -> CMP + H+ + Phosphatidylglycerophosphate (ditetradec-7-enoyl, n-C14:1) in the cytosol. Phosphatidylglycerol synthase (n-C14:1), encoded by 585543.3.peg.898.
- H2O + Phosphatidylglycerophosphate (ditetradec-7-enoyl, n-C14:1) -> Phosphatidylglycerol (ditetradec-7-enoyl, n-C14:1) + phosphate in the cytosol. phosphatidylglycerol phosphate phosphatase (n-C14:1), encoded by 585543.3.peg.896.
- CDP-1,2-ditetradec-7-enoylglycerol + L-serine -> CMP + H+ + phosphatidylserine (ditetradec-7-enoyl, n-C14:1) in the cytosol. Phosphatidylserine syntase (n-C14:1), encoded by 585543.3.peg.520.
- H+ + phosphatidylserine (ditetradec-7-enoyl, n-C14:1) -> CO2 + phosphatidylethanolamine (ditetradec-7-enoyl, n-C14:1) in the cytosol. Phosphatidylserine decarboxylase (n-C14:1), encoded by 585543.3.peg.519.
- 1-hexadecanoyl-sn-glycerol 3-phosphate + Palmitoyl-ACP (n-C16:0ACP) -> acyl carrier protein + 1,2-dihexadecanoyl-sn-glycerol 3-phosphate in the cytosol. 1-hexadecanoyl-sn-glycerol 3-phosphate O-acyltransferase (n-C16:0) (EC 2.3.1.51), encoded by 585543.3.peg.922.
- 1-hexadec-9-enoyl-sn-glycerol 3-phosphate + cis-hexadec-9-enoyl-[acyl-carrier protein] (n-C16:1) -> acyl carrier protein + 1,2-dihexadec-9-enoyl-sn-glycerol 3-phosphate in the cytosol. 1-hexadec-7-enoyl-sn-glycerol 3-phosphate O-acyltransferase (n-C16:1) (EC 2.3.1.51), encoded by 585543.3.peg.922.
- CTP + H+ + 1,2-dihexadec-9-enoyl-sn-glycerol 3-phosphate -> CDP-1,2-dihexadec-9-enoylglycerol + Diphosphate in the cytosol. CDP-diacylglycerol synthetase (n-C16:1) (EC 2.7.7.41), encoded by 585543.3.peg.474.
- CDP-1,2-dihexadec-9-enoylglycerol + Glycerol 3-phosphate -> CMP + H+ + Phosphatidylglycerophosphate (dihexadec-9-enoyl, n-C16:1) in the cytosol. Phosphatidylglycerol synthase (n-C16:1) (EC 2.7.8.5), encoded by 585543.3.peg.898.
- H2O + Phosphatidylglycerophosphate (dihexadec-9-enoyl, n-C16:1) -> Phosphatidylglycerol (dihexadec-9-enoyl, n-C16:1) + phosphate in the cytosol. phosphatidylglycerol phosphate phosphatase (n-C16:1) (EC 3.1.3.27), encoded by 585543.3.peg.896.
- CDP-1,2-dihexadec-9-enoylglycerol + L-serine -> CMP + H+ + phosphatidylserine (dihexadec-9-enoyl, n-C16:1) in the cytosol. Phosphatidylserine syntase (n-C16:1) (EC 2.7.8.8), encoded by 585543.3.peg.520.
- H+ + phosphatidylserine (dihexadec-9-enoyl, n-C16:1) -> CO2 + phosphatidylethanolamine (dihexadec-9enoyl, n-C16:1) in the cytosol. Phosphatidylserine decarboxylase (n-C16:1) (EC 4.1.1.65), encoded by 585543.3.peg.519.
- 1-octadecanoyl-sn-glycerol 3-phosphate + Octadecanoyl-ACP (n-C18:0ACP) -> acyl carrier protein + 1,2-dioctadecanoyl-sn-glycerol 3-phosphate in the cytosol. 1-octadecanoyl-sn-glycerol 3-phosphate O-acyltransferase (n-C18:0) (EC 2.3.1.51), encoded by 585543.3.peg.922.
- 1-octadec-11-enoyl-sn-glycerol 3-phosphate + cis-octadec-11-enoyl-[acyl-carrier protein] (n-C18:1) -> acyl carrier protein + 1,2-dioctadec-11-enoyl-sn-glycerol 3-phosphate in the cytosol. 1-octadec-7-enoyl-sn-glycerol 3-phosphate O-acyltransferase (n-C18:1) (EC 2.3.1.51), encoded by 585543.3.peg.922.
- CTP + H+ + 1,2-dioctadec-11-enoyl-sn-glycerol 3-phosphate -> CDP-1,2-dioctadec-11-enoylglycerol + Diphosphate in the cytosol. CDP-diacylglycerol synthetase (n-C18:1) (EC 2.7.7.41), encoded by 585543.3.peg.474.
- CDP-1,2-dioctadec-11-enoylglycerol + Glycerol 3-phosphate -> CMP + H+ + Phosphatidylglycerophosphate (dioctadec-11-enoyl, n-C18:1) in the cytosol. Phosphatidylglycerol synthase (n-C18:1) (EC 2.7.8.5), encoded by 585543.3.peg.898.
- H2O + Phosphatidylglycerophosphate (dioctadec-11-enoyl, n-C18:1) -> Phosphatidylglycerol (dioctadec-11-enoyl, n-C18:1) + phosphate in the cytosol. phosphatidylglycerol phosphate phosphatase (n-C18:1) (EC 3.1.3.27), encoded by 585543.3.peg.896.
- CDP-1,2-dioctadec-11-enoylglycerol + L-serine -> CMP + H+ + phosphatidylserine (dioctadec-11-enoyl, n-C18:1) in the cytosol. Phosphatidylserine syntase (n-C18:1) (EC 2.7.8.8), encoded by 585543.3.peg.520.
- H+ + phosphatidylserine (dioctadec-11-enoyl, n-C18:1) -> CO2 + phosphatidylethanolamine (dioctadec-11-enoyl, n-C18:1) in the cytosol. Phosphatidylserine decarboxylase (n-C18:1) (EC 4.1.1.65), encoded by 585543.3.peg.519.
- 1,2-Diacyl-sn-glycerol (didodecanoyl, n-C12:0) + ATP -> ADP + H+ + 1,2-didodecanoyl-sn-glycerol 3-phosphate in the cytosol. diacylglycerol kinase (n-C12:0), encoded by 585543.3.peg.3253.
- 1,2-Diacyl-sn-glycerol (ditetradecanoyl, n-C14:0) + ATP -> ADP + H+ + 1,2-ditetradecanoyl-sn-glycerol 3-phosphate in the cytosol. diacylglycerol kinase (n-C14:0), encoded by 585543.3.peg.3253.
- 1,2-Diacyl-sn-glycerol (ditetradec-7-enoyl, n-C14:1) + ATP -> ADP + H+ + 1,2-ditetradec-7-enoyl-sn-glycerol 3-phosphate in the cytosol. diacylglycerol kinase (n-C14:1), encoded by 585543.3.peg.3253.
- 1,2-Diacyl-sn-glycerol (dihexadecanoyl, n-C16:0) + ATP -> ADP + H+ + 1,2-dihexadecanoyl-sn-glycerol 3-phosphate in the cytosol. diacylglycerol kinase (n-C16:0) (EC 2.7.1.107), encoded by 585543.3.peg.3253.
- 1,2-Diacyl-sn-glycerol (dihexadec-9-enoyl, n-C16:1) + ATP -> ADP + H+ + 1,2-dihexadec-9-enoyl-sn-glycerol 3-phosphate in the cytosol. diacylglycerol kinase (n-C16:1), encoded by 585543.3.peg.3253.
- 1,2-Diacyl-sn-glycerol (dioctadecanoyl, n-C18:0) + ATP -> ADP + H+ + 1,2-dioctadecanoyl-sn-glycerol 3-phosphate in the cytosol. diacylglycerol kinase (n-C18:0), encoded by 585543.3.peg.3253.
- 1,2-Diacyl-sn-glycerol (dioctadec-11-enoyl, n-C18:1) + ATP -> ADP + H+ + 1,2-dioctadec-11-enoyl-sn-glycerol 3-phosphate in the cytosol. diacylglycerol kinase (n-C18:1), encoded by 585543.3.peg.3253.
- sn-Glycero-3-phosphocholine + H2O -> Choline + Glycerol 3-phosphate + H+ in the cytosol. Glycerophosphodiester Phosphodiesterase (Glycerophosphocholine) (EC 3.1.4.2, 3.1.4.46), encoded by 585543.3.peg.2139 or 585543.3.peg.3082.
- CTP + Glycerol 3-phosphate + H+ -> CDPglycerol + Diphosphate in the cytosol. glycerol-3-phosphate cytidylyltransferase (EC 2.7.7.39), encoded by 585543.3.peg.3095.
- Glycerol 3-phosphate + NAD+ <-> Dihydroxyacetone phosphate + H+ + NADH in the cytosol. Glycerol-3-Phosphate Dehydrogenase (NAD) (EC 1.1.1.8, 1.1.1.94), encoded by 585543.3.peg.2422.
- Dihydroxyacetone phosphate + H2O -> glycerone + phosphate in the cytosol. Alkaline Phosphatase (EC 3.1.3, 3.1.3.1, 3.1.3.2), encoded by 585543.3.peg.1590 or 585543.3.peg.2332 or 585543.3.peg.2640.
- Glycerol 3-phosphate + NADP+ <-> Dihydroxyacetone phosphate + H+ + NADPH in the cytosol. glycerol-3-phosphate dehydrogenase (NADP) (EC 1.1.1.94), encoded by 585543.3.peg.2422.
- sn-Glycero-3-phosphoethanolamine + H2O -> Ethanolamine + Glycerol 3-phosphate + H+ in the cytosol. Glycerophosphodiester phosphodiesterase (Glycerophosphoethanolamine) (EC 3.1.4.2, 3.1.4.46), encoded by 585543.3.peg.2139 or 585543.3.peg.3082.
- Glycerophosphoglycerol + H2O -> Glycerol 3-phosphate + Glycerol + H+ in the cytosol. Glycerophosphodiester phosphodiesterase (Glycerophosphoglycerol) (EC 3.1.4.46), encoded by 585543.3.peg.2139 or 585543.3.peg.3082.
- 1,2-Dianteisoheptadecanoyl-sn-glycerol + ATP -> ADP + H+ + 1,2-dianteisoheptadecanoyl-sn-glycerol 3-phosphate (14-methyl-hexadecanoyl, anteiso-C17) in the cytosol. anteisoheptadecanoyl-Diacylglycerol kinase, encoded by 585543.3.peg.3253.
- 1,2-Dianteisopentadecanoyl-sn-glycerol + ATP -> ADP + H+ + 1,2-dianteisopentadecanoyl-sn-glycerol 3-phosphate (12-methyl-tetradecanoyl, anteiso-C15) in the cytosol. anteisopentadecanoyl-Diacylglycerol kinase, encoded by 585543.3.peg.3253.
- 1,2-Diisoheptadecanoyl-sn-glycerol + ATP -> ADP + H+ + 1,2-diisoheptadecanoyl-sn-glycerol 3-phosphate (15-methyl-hexadecanoyl, iso-C17) in the cytosol. isoheptadecanoyl-Diacylglycerol kinase, encoded by 585543.3.peg.3253.
- 1,2-Diisohexadecanoyl-sn-glycerol + ATP -> ADP + H+ + 1,2-diisohexadecanoyl-sn-glycerol 3-phosphate (14-methyl-pentadecanoyl, iso-C16) in the cytosol. isohexadecanoyl-Diacylglycerol kinase, encoded by 585543.3.peg.3253.
- 1,2-Diisopentadecanoyl-sn-glycerol + ATP -> ADP + H+ + 1,2-diisopentadecanoyl-sn-glycerol 3-phosphate (13-methyl-tetradecanoyl, iso-C15) in the cytosol. isopentadecanoyl-Diacylglycerol kinase, encoded by 585543.3.peg.3253.
- 1,2-Diisotetradecanoyl-sn-glycerol + ATP -> ADP + H+ + 1,2-diisotetradecanoyl-sn-glycerol 3-phosphate (12-methyl-tridecanoyl, iso-C14) in the cytosol. isotetradecanoyl-Diacylglycerol kinase, encoded by 585543.3.peg.3253.

Genes: 585543.3.peg.3385, 585543.3.peg.922, 585543.3.peg.1590, 585543.3.peg.2332, 585543.3.peg.2640, 585543.3.peg.2468, 585543.3.peg.497, 585543.3.peg.3253, 585543.3.peg.474, 585543.3.peg.3095, 585543.3.peg.2422, 585543.3.peg.2139, 585543.3.peg.3082, 585543.3.peg.896, 585543.3.peg.898, 585543.3.peg.519, 585543.3.peg.520